One subsystem of bin_013 (David-Lee86/min-com-choc), a genome-scale metabolic model of an organism or community that the file does not name: 7 reactions and 1 gene.

1. RXN-11176
   S-adenosyl-L-methionine + a PqqA peptide with an E-X-X-X-Y motif -> a PqqA peptide with linked Glu-Tyr residues + 5'-deoxyadenosine + L-methionine + H+  (cytosol)

2. RXN-11177
   a PqqA peptide with linked Glu-Tyr residues + 4 H2O -> 2-amino-4-[5-(2-amino-2-carboxylatoethyl)-2-hydroxyphenyl]pentanedioate + a tripeptide + a cleaved PqqA peptide N-terminus + a cleaved PqqA peptide C-terminus  (cytosol)

3. RXN-11178
   2-amino-4-[5-(2-amino-2-carboxylatoethyl)-2-hydroxyphenyl]pentanedioate -> 2-amino-4-[3-(2-amino-2-carboxylatoethyl)-6-oxocyclohexa-1,4-dien-1-yl]pentanedioate  (cytosol)

4. RXN-11179
   2-amino-4-[3-(2-amino-2-carboxylatoethyl)-6-oxocyclohexa-1,4-dien-1-yl]pentanedioate -> 6-(2-amino-2-carboxylatoethyl)-1,2,3,4-tetrahydroquinoline-2,4-dicarboxylate + H2O + H+  (cytosol)

5. RXN-11180
   6-(2-amino-2-carboxylatoethyl)-1,2,3,4-tetrahydroquinoline-2,4-dicarboxylate + dioxygen -> 6-(2-amino-2-carboxylatoethyl)-7-hydroxy-8-oxo-1,2,3,4,7,8-hexahydroquinoline-2,4-dicarboxylate  (cytosol)

6. RXN-15446
   6-(2-amino-2-carboxylatoethyl)-7-hydroxy-8-oxo-1,2,3,4,7,8-hexahydroquinoline-2,4-dicarboxylate + an oxidized electron carrier -> 6-(2-amino-2-carboxyethyl)-7,8-dioxo-1,2,3,4,7,8-hexahydroquinoline 2,4-dicarboxylate + a reduced two electron carrier  (cytosol)

7. 6-(2-Amino-2-carboxyethyl)-7,8-dioxo-7,8-dihydroquinoline-2,4-
   6-(2-amino-2-carboxyethyl)-7,8-dioxo-1,2,3,4,7,8-hexahydroquinoline 2,4-dicarboxylate + 3 dioxygen -> pyrroloquinoline quinone + 2 hydrogen peroxide + 2 H2O + H+  (cytosol)
   Genes: bin_013_contig36_32494_33249_+

Subsystem: pyrroloquinoline quinone biosynthesis